Selenocompound metabolism - Achromobacter sp. AONIH1
KEGG pathway achr00450
Organism: Achromobacter sp. AONIH1 (Prokaryotes > Bacteria > Betaproteobacteria > Achromobacter)
Projected from a reference pathway through KEGG orthologs, so not all of it need apply to this organism.
Class: Metabolism > Metabolism of other amino acids

[Reactions]
* Hydrogen selenide => Selenophosphoric acid. ATP + Hydrogen selenide + H2O <=> AMP + Selenophosphoric acid + Orthophosphate (R03595, EC 2.7.9.3). Catalysed by selenide, water dikinase: C2U31_06690.
* L-Seryl-tRNA(Sec) + Selenophosphoric acid => L-Selenocysteinyl-tRNA(Sec). L-Seryl-tRNA(Sec) + Selenophosphoric acid <=> L-Selenocysteinyl-tRNA(Sec) + Orthophosphate (R08219, EC 2.9.1.1). Catalysed by L-seryl-tRNA(Ser) seleniumtransferase: C2U31_06665.
* Selenate => Adenylyl selenate. ATP + Selenate <=> Diphosphate + Adenylyl selenate (R04929, EC 2.7.7.4). Catalysed by sulfate adenylyltransferase subunit 1: C2U31_14290; sulfate adenylyltransferase subunit 2: C2U31_14285.
* L-Selenocystathionine => Selenohomocysteine. L-Selenocystathionine + H2O <=> Selenohomocysteine + Ammonia + Pyruvate (R04941, EC 4.4.1.13). Catalysed by cysteine-S-conjugate beta-lyase: metC (C2U31_05565).
* Selenohomocysteine => L-Selenomethionine. Selenohomocysteine + 5-Methyltetrahydropteroyltri-L-glutamate <=> L-Selenomethionine + Tetrahydropteroyltri-L-glutamate (R09365, EC 2.1.1.13, 2.1.1.14). Catalysed by 5-methyltetrahydrofolate--homocysteine methyltransferase: C2U31_07330; 5-methyltetrahydropteroyltriglutamate--homocysteine methyltransferase: C2U31_06145, C2U31_14860.
* L-Selenomethionine => Methaneselenol. L-Selenomethionine + H2O <=> Methaneselenol + Ammonia + 2-Oxobutanoate (R04770, EC 4.4.1.11). Catalysed by methionine-gamma-lyase: C2U31_16560, C2U31_22220.
* L-Selenomethionine => Selenomethionyl-tRNA(Met). ATP + L-Selenomethionine + tRNA(Met) <=> AMP + Diphosphate + Selenomethionyl-tRNA(Met) (R04773, EC 6.1.1.10). Catalysed by methionyl-tRNA synthetase: metG (C2U31_00470).
* Selenite => Hydrogen selenide. Hydrogen selenide + 3 NADP+ + 3 H2O <=> Selenite + 3 NADPH + 5 H+ (R03596, EC 1.8.1.9). Catalysed by thioredoxin reductase (NADPH): trxB (C2U31_11390), C2U31_06795.
* Methylselenic acid => Methaneselenol. 2 NADPH + 2 H+ + Methylselenic acid <=> 2 NADP+ + 2 H2O + Methaneselenol (R09372, EC 1.8.1.9). Catalysed by thioredoxin reductase (NADPH): trxB, C2U31_06795.
